Cardiolipin Biosynthesis CL(16:0/18:0/22:5(7Z,10Z,13Z,16Z,19Z)/14:0) (SMP0206053)

Organism: Homo sapiens
Category: Metabolic

Summary:
Cardiolipin (CL) is an important component of the inner mitochondrial membrane where it constitutes about 20% of the total lipid composition. It is essential for the optimal function of numerous enzymes that are involved in mitochondrial energy metabolism (Wikipedia). Cardiolipin biosynthesis occurs mainly in the mitochondria, but there also exists an alternative synthesis route for CDP-diacylglycerol that takes place in the endoplasmic reticulum. This second route may supplement this pathway. All membrane-localized enzymes are coloured dark green in the image. First, dihydroxyacetone phosphate (or glycerone phosphate) from glycolysis is used by the cytosolic enzyme glycerol-3-phosphate dehydrogenase [NAD(+)] to synthesize sn-glycerol 3-phosphate. Second, the mitochondrial outer membrane enzyme glycerol-3-phosphate acyltransferase esterifies an acyl-group to the sn-1 position of sn-glycerol 3-phosphate to form 1-acyl-sn-glycerol 3-phosphate (lysophosphatidic acid or LPA). Third, the enzyme 1-acyl-sn-glycerol-3-phosphate acyltransferase converts LPA into phosphatidic acid (PA or 1,2-diacyl-sn-glycerol 3-phosphate) by esterifying an acyl-group to the sn-2 position of the glycerol backbone. PA is then transferred to the inner mitochondrial membrane to continue cardiolipin synthesis. Fourth, magnesium-dependent phosphatidate cytidylyltransferase catalyzes the conversion of PA into CDP-diacylglycerol. Fifth, CDP-diacylglycerol--glycerol-3-phosphate 3-phosphatidyltransferase synthesizes phosphatidylglycerophosphate (PGP). Sixth, phosphatidylglycerophosphatase and protein-tyrosine phosphatase dephosphorylates PGP to form phosphatidylglycerol (PG). Last, cardiolipin synthase catalyzes the synthesis of cardiolipin by transferring a phosphatidyl group from a second CDP-diacylglycerol to PG. It requires a divalent metal cation cofactor.

Proteins:
Glycerol-3-phosphate dehydrogenase [NAD(+)], cytoplasmic (GPD1, P21695); 1-Acyl-sn-glycerol-3-phosphate acyltransferase epsilon (AGPAT5, Q9NUQ2); Phosphatidate cytidylyltransferase 2 (CDS2, O95674); CDP-diacylglycerol--glycerol-3-phosphate 3-phosphatidyltransferase, mitochondrial (PGS1, Q32NB8); Phosphatidylglycerophosphatase and protein-tyrosine phosphatase 1 (PTPMT1, Q8WUK0); Cardiolipin synthase (CRLS1, Q9UJA2); Glycerol-3-phosphate acyltransferase

Genes in the diagram:
GPAM

Metabolites:
CDP-DG(16:0/18:0); Coenzyme A; Cytidine monophosphate; Cytidine triphosphate; Dihydroxyacetone phosphate; Glycerol 3-phosphate; Hydrogen Ion; LysoPA(16:0/0:0); NAD; NADH; PA(16:0/18:0); PG(16:0/16:0); PGP(16:0/18:0); Phosphate; Pyrophosphate; Stearoyl-CoA; Water

Reactions among these elements:
1. Dihydroxyacetone phosphate + NADH => Glycerol 3-phosphate + NAD; catalysed by Glycerol-3-phosphate dehydrogenase [NAD(+)], cytoplasmic (GPD1)
2. LysoPA(16:0/0:0) + Stearoyl-CoA => PA(16:0/18:0) + Coenzyme A; catalysed by 1-Acyl-sn-glycerol-3-phosphate acyltransferase epsilon (AGPAT5)
3. Cytidine triphosphate + PA(16:0/18:0) => Pyrophosphate + CDP-DG(16:0/18:0); catalysed by Phosphatidate cytidylyltransferase 2 (CDS2)
4. CDP-DG(16:0/18:0) + Glycerol 3-phosphate => PGP(16:0/18:0) + Cytidine monophosphate; catalysed by CDP-diacylglycerol--glycerol-3-phosphate 3-phosphatidyltransferase, mitochondrial (PGS1)

References:
PMID 16678169, PMID 21173190, PMID 22409430, PMID 18238778, PMID 16460752, PMID 24549054, PMID 7772607, PMID 14702039, PMID 17974005